A KEGG organism pathway
Organism: Microbacterium sp. BDGP8 (Prokaryotes > Bacteria > Actinomycetota > Microbacterium)
The steps and any description are KEGG's general ones. This genome's genes are matched to them by orthology.
Only part of this genome's gene assignments is listed here.

[Reaction sequence 1]
(1) UDP => dUDP. dUDP + Thioredoxin disulfide + H2O <=> Thioredoxin + UDP (R02018, EC 1.17.4.1). Catalysed by ribonucleoside-diphosphate reductase alpha chain: nrdE (P6897_09820).
(2) dUDP <=> dUTP. ATP + dUDP <=> ADP + dUTP (R02331, EC 2.7.4.6). Catalysed by nucleoside-diphosphate kinase: ndk (P6897_08170).
(3) dUTP => dUMP. dUTP + H2O <=> dUMP + Diphosphate (R02100, EC 3.6.1.23). Catalysed by dUTP diphosphatase: dut (P6897_06730).
(4) dUMP => dTMP. 5,10-Methylenetetrahydrofolate + dUMP + NADPH + H+ <=> Tetrahydrofolate + dTMP + NADP+ (R06613, EC 2.1.1.148). Catalysed by thymidylate synthase (FAD): thyX (P6897_04995).
(5) dTMP => dTDP. ATP + dTMP <=> ADP + dTDP (R02094, EC 2.7.4.9). Catalysed by dTMP kinase: tmk (P6897_11295).
(6) dTDP <=> dTTP. ATP + dTDP <=> ADP + dTTP (R02093, EC 2.7.4.6). Catalysed by nucleoside-diphosphate kinase: ndk.

[Reaction sequence 2]
(1) ADP => dADP. dADP + Thioredoxin disulfide + H2O <=> Thioredoxin + ADP (R02017, EC 1.17.4.1). Catalysed by ribonucleoside-diphosphate reductase alpha chain: nrdE.
(2) dADP => dATP. ATP + dADP <=> ADP + dATP (R01137, EC 2.7.4.6). Catalysed by nucleoside-diphosphate kinase: ndk.
(3) New starting compound: GDP => dGDP. dGDP + Thioredoxin disulfide + H2O <=> GDP + Thioredoxin (R02019, EC 1.17.4.1). Catalysed by ribonucleoside-diphosphate reductase alpha chain: nrdE.
(4) dGDP => dGTP. ATP + dGDP <=> ADP + dGTP (R01857, EC 2.7.4.6). Catalysed by nucleoside-diphosphate kinase: ndk.
(5) New starting compound: CDP => dCDP. dCDP + Thioredoxin disulfide + H2O <=> Thioredoxin + CDP (R02024, EC 1.17.4.1). Catalysed by ribonucleoside-diphosphate reductase alpha chain: nrdE.
(6) dCDP <=> dCTP. ATP + dCDP <=> ADP + dCTP (R02326, EC 2.7.4.6). Catalysed by nucleoside-diphosphate kinase: ndk.
(7) New starting compound: UDP => dUDP. Reaction R02018 (nrdE), as in step 1 of reaction sequence 1.
(8) dUDP <=> dUTP. Reaction R02331 (ndk), as in step 2 of reaction sequence 1.

[Reaction sequence 3 (genes listed for only part of it)]
(1) UMP <=> UDP. ATP + UMP <=> ADP + UDP (R00158, EC 2.7.4.22). Catalysed by uridylate kinase: pyrH (P6897_07750).
(2) UDP <=> UTP. ATP + UDP <=> ADP + UTP (R00156, EC 2.7.4.6). Catalysed by nucleoside-diphosphate kinase: ndk.
(3) UTP => CTP. Reaction R00571 or R00573.
(4) CTP <=> CDP. ATP + CDP <=> ADP + CTP (R00570, EC 2.7.4.6). Catalysed by nucleoside-diphosphate kinase: ndk.

[Further reactions]
* L-Glutamine => Carbamoyl phosphate. 2 ATP + L-Glutamine + HCO3- + H2O <=> 2 ADP + Orthophosphate + L-Glutamate + Carbamoyl phosphate (R00575, EC 6.3.5.5). Catalysed by carbamoyl-phosphate synthase large subunit: carB (P6897_08705); carbamoyl-phosphate synthase small subunit: carA (P6897_08710).
* Orotate + 5-Phospho-alpha-D-ribose 1-diphosphate <=> Orotidine 5'-phosphate. Orotidine 5'-phosphate + Diphosphate <=> Orotate + 5-Phospho-alpha-D-ribose 1-diphosphate (R01870, EC 2.4.2.10). Catalysed by orotate phosphoribosyltransferase: pyrE (P6897_02150).
* Orotidine 5'-phosphate => UMP. Orotidine 5'-phosphate <=> UMP + CO2 (R00965, EC 4.1.1.23). Catalysed by orotidine-5'-phosphate decarboxylase: pyrF (P6897_08700).
* Uracil => UMP. UMP + Diphosphate <=> Uracil + 5-Phospho-alpha-D-ribose 1-diphosphate (R00966, EC 2.4.2.9). Catalysed by uracil phosphoribosyltransferase: upp (P6897_03700); pyrimidine operon attenuation protein / uracil phosphoribosyltransferase: pyrR (P6897_08730).
* dUMP => dUDP. ATP + dUMP <=> ADP + dUDP (R02098, EC 2.7.4.9). Catalysed by dTMP kinase: tmk.
* CMP <=> CDP. ATP + CMP <=> ADP + CDP (R00512, EC 2.7.4.25). Catalysed by CMP/dCMP kinase: cmk (P6897_13300).
* dCMP <=> dCDP. ATP + dCMP <=> ADP + dCDP (R01665, EC 2.7.4.25). Catalysed by CMP/dCMP kinase: cmk.
* 2'-Deoxy-5-hydroxymethylcytidine-5'-diphosphate => 2'-Deoxy-5-hydroxymethylcytidine-5'-triphosphate. 2'-Deoxy-5-hydroxymethylcytidine-5'-diphosphate + ATP <=> 2'-Deoxy-5-hydroxymethylcytidine-5'-triphosphate + ADP (R00139, EC 2.7.4.6). Catalysed by nucleoside-diphosphate kinase: ndk.
* dCTP => dUTP. dCTP + H2O <=> dUTP + Ammonia (R02325, EC 3.5.4.13). Catalysed by dCTP deaminase: dcd (P6897_01985).

This pathway is Pyrimidine metabolism - Microbacterium sp. BDGP8.
KEGG pathway mibd00240
Class: Metabolism > Nucleotide metabolism

[Modules complete in this genome]
* Pyrimidine deoxyribonucleotide biosynthesis, UDP => dTTP (M00938)
